De Novo Triacylglycerol Biosynthesis TG(18:1(11Z)/22:4(7Z,10Z,13Z,16Z)/20:1(11Z)) (SMP0021995, PW022870)

Organism: Homo sapiens
Category: Metabolite Pathway / Metabolic

Summary:
A triglyceride (TG, triacylglycerol, TAG, or triacylglyceride) is an ester derived from glycerol and three fatty acids. Triglycerides are the main constituents of body fat in humans and other animals, as well as vegetable fat. They are also present in the blood to enable the bidirectional transference of adipose fat and blood glucose from the liver, and are a major component of human skin oils. (Wikipedia) De novo biosynthesis of triglycerides is also known as the phosphatidic acid pathway, and it is mainly associated with the liver and adipose tissue. All membrane-localized enzymes are coloured dark green in the image. First, dihydroxyacetone phosphate (or glycerone phosphate) from glycolysis is used by the cytosolic enzyme glycerol-3-phosphate dehydrogenase [NAD(+)] to synthesize sn-glycerol 3-phosphate. Second, the mitochondrial outer membrane enzyme glycerol-3-phosphate acyltransferase esterifies an acyl-group to the sn-1 position of sn-glycerol 3-phosphate to form 1-acyl-sn-glycerol 3-phosphate (lysophosphatidic acid or LPA). The next three steps are localized to the endoplasmic reticulum membrane. The enzyme 1-acyl-sn-glycerol-3-phosphate acyltransferase converts LPA into phosphatidic acid (1,2-diacyl-sn-glycerol 3-phosphate) by esterifying an acyl-group to the sn-2 position of the glycerol backbone. Next, magnesium-dependent phosphatidate phosphatase catalyzes the conversion of phosphatidic acid into diacylglycerol. Last, the enzyme diacylglycerol O-acyltransferase synthesizes triacylglycerol from diacylglycerol and a fatty acyl-CoA.

Steps:
1. NADH + Dihydroxyacetone phosphate + Hydrogen Ion => NAD + Glycerol 3-phosphate; catalyst: Glycerol-3-phosphate dehydrogenase [NAD(+)], cytoplasmic (GPD1)
2. Glycerol 3-phosphate + cis-Vaccenoyl-CoA => Coenzyme A + LPA(18:1(11Z)/0:0); catalyst: Glycerol-3-phosphate acyltransferase 1, mitochondrial (GPAM)
3. Adrenoyl-CoA + LPA(18:1(11Z)/0:0) => Coenzyme A + PA(18:1(11Z)/22:4(7Z,10Z,13Z,16Z)); catalyst: 1-acyl-sn-glycerol-3-phosphate acyltransferase alpha (AGPAT1)
4. Water + PA(18:1(11Z)/22:4(7Z,10Z,13Z,16Z)) => DG(18:1(11Z)/22:4(7Z,10Z,13Z,16Z)/0:0) + Phosphate; catalyst: Phosphatidate phosphatase LPIN1 (LPIN1)
5. DG(18:1(11Z)/22:4(7Z,10Z,13Z,16Z)/0:0) + Gondoyl-CoA => Coenzyme A + TG(18:1(11Z)/22:4(7Z,10Z,13Z,16Z)/20:1(11Z)); catalyst: Diacylglycerol O-acyltransferase 1 (DGAT1)

Linked pathways:
Glycolysis via Dihydroxyacetone phosphate

Proteins:
Glycerol-3-phosphate acyltransferase 1, mitochondrial (GPAM, Q9HCL2); Glycerol-3-phosphate dehydrogenase [NAD(+)], cytoplasmic (GPD1, P21695); 1-acyl-sn-glycerol-3-phosphate acyltransferase alpha (AGPAT1, Q99943); Diacylglycerol O-acyltransferase 1 (DGAT1, O75907); Phosphatidate phosphatase LPIN1 (LPIN1, Q14693)

Metabolites:
Adrenoyl-CoA; Coenzyme A; DG(18:1(11Z)/22:4(7Z,10Z,13Z,16Z)/0:0); Dihydroxyacetone phosphate; Glycerol 3-phosphate; Gondoyl-CoA; Hydrogen Ion; LPA(18:1(11Z)/0:0); NAD; NADH; PA(18:1(11Z)/22:4(7Z,10Z,13Z,16Z)); Phosphate; TG(18:1(11Z)/22:4(7Z,10Z,13Z,16Z)/20:1(11Z)); Water; cis-Vaccenoyl-CoA

References:
PMID 18238778, PMID 21873652, PMID 16214399, PMID 8944226, PMID 24549054, PMID 7772607, PMID 14702039, PMID 17974005